# Biofilm formation - Escherichia coli - Escherichia coli O18:K1:H7 IHE3034 (ExPEC)
KEGG pathway eih02026
Organism: Escherichia coli O18:K1:H7 IHE3034 (ExPEC) (Prokaryotes > Bacteria > Enterobacteria > Escherichia)
Projected from a reference pathway through KEGG orthologs, so not all of it need apply to this organism.
Class: Cellular Processes > Cellular community - prokaryotes

Bacteria inhabiting a biofilm are protected from physical stress, antimicrobials, and the host immune system, and thereby cause severe medical, environmental, and technical problems. Biofilm formation in Escherichia coli is regulated by two inversely controlled transcriptional feedforward cascades, the FlhDC/FliA cascade and the sigmaS/MlrA/CsgD cascade, which are active in post-exponentially growing and in stationary phase cells, respectively. Their final outputs, flagella production or the synthesis of the biofilm matrix components curli and cellulose, are mutually exclusive due to complementary sigma factor requirements, the abundant DNA-binding regulator FliZ, and opposite regulation by c-di-GMP. The RNA-binding protein CsrA, a central component of the global regulatory system, inhibits synthesis of the poly-N-acetyl-glucosamine (PGA) exopolysaccharide and glycogen and stimulates the expression of the flagellar master regulator FlhDC. CsrA activity is counteracted by two sRNAs, CsrB and CsrC. The lower figure shows that FlhDC, sigmaS, and CsgD, the transcription factors that control large regulons involved in flagellar and biofilm formation, serve as regulatory hubs for multiple environmental signal integration with a series of sRNAs providing distinct inputs.

Interactions and regulation (reference wiring, genes placed by orthology):
* Key: -> activation, -| inhibition, => induced expression, =| repressed expression, --- binding, -+- dissociation, ..> indirect effect, -/- lost interaction, ... state change.
* crr -> cyaA
* cyaA is linked to crp via 3',5'-Cyclic AMP
* crp => flhD; flhC
* crp -| luxS (indirect effect)
* luxS is linked to R-THMF (relation type not given)
* dksA -| the complex of flhD + flhC (indirect effect)
* the complex of flhD + flhC => flgM; ECOK1_2039 [fliA]; fliZ
* ECOK1_2039 [fliA] => ECOK1_3965 [pdeH]
* ECOK1_3965 [pdeH] is linked to ECOK1_1340 [ycgR] and ECOK1_1502 [gmr] via 3',5'-Cyclic diGMP
* ECOK1_1502 [gmr] -| ECOK1_1556 [ydaM]; mlrA
* ECOK1_1556 [ydaM] -> mlrA
* mlrA => csgD
* csgD => csgB; ECOK1_1148 [csgA]; csgC; ECOK1_1932 [adrB]; ECOK1_0364 [adrA]
* ECOK1_0364 [adrA] is linked to bcsA via 3',5'-Cyclic diGMP
* ECOK1_1932 [adrB] is linked to bcsA via 3',5'-Cyclic diGMP
* flgM -| ECOK1_2039 [fliA]
* Guanosine 3'-diphosphate 5'-triphosphate/Guanosine 3',5'-bis(diphosphate) -| the complex of flhD + flhC (indirect effect)
* ECOK1_2297 [yegE]/ECOK1_2071 [yedQ] is linked to ECOK1_1340 [ycgR] and ECOK1_1502 [gmr] via 3',5'-Cyclic diGMP
* barA -> uvrY (phosphorylation)
* sdiA => uvrY
* csrA =| glgC; glgA; malP/glgP; pgaA; pgaB; pgaC; pgaD
* csrA => flhD; flhC
* arcB -> ECOK1_4971 [arcA] (phosphorylation)
* rcsC -> yojN (phosphorylation)
* yojN -> rcsB (phosphorylation)
* Glycine is linked to gcvA (relation type not given)
* gcvA -| gcvR
* envZ -> ompR (phosphorylation)
* 3',5'-Cyclic AMP is linked to crp (relation type not given)
* ECOK1_1556 [ydaM] -> csgD (indirect effect)

Genes:
* crr (ECOK1_2734): PTS system, glucose-specific IIA component [K02777; EC 2.7.1.-]
* cyaA (ECOK1_4253): adenylate cyclase, class I [K05851; EC 4.6.1.1]
* crp (ECOK1_3777): catabolite gene activator [K10914]
* flhD (ECOK1_2010): flagellar transcriptional activator FlhD [K02403]
* flhC (ECOK1_2009): flagellar transcriptional activator FlhC [K02402]
* flgM (ECOK1_1179): negative regulator of flagellin synthesis FlgM [K02398]
* ECOK1_2039: flagellar operon sigma factor FliA [K02405]
* fliZ (ECOK1_2038): fliZ protein [K02425]
* dksA (ECOK1_0147): RNA polymerase-binding protein DksA [K06204]
* ECOK1_2297: sensory box-containing diguanylate cyclase [K21084; EC 2.7.7.65]
* ECOK1_2071: diguanylate cyclase [K21085; EC 2.7.7.65]
* ECOK1_3965: cyclic diguanylate phosphodiesterase [K21086; EC 3.1.4.52]
* ECOK1_1340: putative type IV pilus assembly protein PilZ [K21087]
* ECOK1_1556: sensory box-containing diguanylate cyclase [K21088; EC 2.7.7.65]
* ECOK1_1502: sensory box-containing diguanylate cyclase/cyclic diguanylate phosphodiesterase [K14051; EC 3.1.4.52]
* mlrA (ECOK1_2357): transcriptional regulator MlrA [K21089]
* csgD (ECOK1_1145): transcriptional regulator CsgD [K04333]
* csgB (ECOK1_1147): minor curlin protein CsgB [K04335]
* ECOK1_1148: major curlin protein CsgA [K04334]
* csgC (ECOK1_1149): curli production protein CsgC [K04336]
* ECOK1_0364: MASE2 domain/diguanylate cyclase [K18968; EC 2.7.7.65]
* ECOK1_1932: cyclic diguanylate phosphodiesterase (EAL) domain protein [K21090; EC 3.1.4.52]
* bcsA (ECOK1_3974): cellulose synthase (UDP-forming) [K00694; EC 2.4.1.12]
* luxS (ECOK1_3057): S-Ribosylhomocysteinase (LuxS) [K07173; EC 4.4.1.21]
* ECOK1_2290: polysaccharide biosynthesis/export protein [K01991]
* flu (ECOK1_1125): antigen 43 [K12687]
* sdiA (ECOK1_2033): regulatory protein SdiA [K07782]
* barA (ECOK1_3160): sensor histidine kinase/response regulator BarA [K07678; EC 2.7.13.3]
* uvrY (ECOK1_2031): response regulator UvrY [K07689]
* csrA (ECOK1_3066): carbon storage regulator [K03563]
* glgC (ECOK1_3855): glucose-1-phosphate adenylyltransferase [K00975; EC 2.7.7.27]
* glgA (ECOK1_3854): starch synthase [K00703; EC 2.4.1.21]
* malP (ECOK1_3832): maltodextrin phosphorylase [K00688; EC 2.4.1.1]
* glgP (ECOK1_3853): glycogen phosphorylase [K00688; EC 2.4.1.1]
* pgaA (ECOK1_1078): biofilm PGA synthesis protein pgaA [K11935]
* pgaB (ECOK1_1077): biofilm PGA synthesis lipoprotein pgaB [K11931; EC 3.5.1.-]
* pgaC (ECOK1_1076): biofilm PGA synthesis N-glycosyltransferase PgaC [K11936; EC 2.4.1.-]
* pgaD (ECOK1_1075): biofilm PGA synthesis protein PgaD [K11937]
* oxyR (ECOK1_4436): hydrogen peroxide-inducible genes activator [K04761]
* arcB (ECOK1_3631): aerobic respiration control sensor protein ArcB [K07648; EC 2.7.13.3]
* ECOK1_4971: aerobic respiration control protein [K07773]
* rcsC (ECOK1_2453): sensor histidine kinase/response regulator RcsC [K07677; EC 2.7.13.3]
* yojN (ECOK1_2451): sensor histidine kinase YojN [K07676; EC 2.7.13.3]
* rcsB (ECOK1_2452): capsular synthesis regulator component B [K07687]
* rcsA (ECOK1_2068): colanic acid capsular biosynthesis activation protein A [K07781]
* gcvA (ECOK1_3184): glycine cleavage system transcriptional activator [K03566]
* gcvR (ECOK1_2787): glycine cleavage system transcriptional repressor [K03567]
* envZ (ECOK1_3818): osmolarity sensor protein EnvZ [K07638; EC 2.7.13.3]
* ompR (ECOK1_3819): transcriptional regulatory protein OmpR [K07659]
